Fatty acid biosynthesis in Campylobacter coli 132 6
Subsystem of AGORA2 Campylobacter coli 132 6, a genome-scale metabolic model of Campylobacter coli 132 6, version 2.01. It holds 3 reactions and 1 gene.

- 3-Hydroxy-OPC4-CoA + NAD+ <=> 3-Oxo-OPC4-CoA + H+ + NADH in the cytosol. 3-Hydroxy-OPC4-CoA :NAD+ Oxidoreductase, encoded by WP_002792712.1.
- 3-Hydroxy-OPC6-CoA + NAD+ <=> 3-Oxo-OPC6-CoA + H+ + NADH in the cytosol. 3-Hydroxy-OPC6-CoA:NAD+ Oxidoreductase, encoded by WP_002792712.1.
- 3-Hydroxy-OPC8-CoA + NAD+ <=> 3-Oxo-OPC8-CoA + H+ + NADH in the cytosol. 3-Hydroxy-OPC8-CoA:NAD+ Oxidoreductase, encoded by WP_002792712.1.